Phenylpropanoid biosynthesis in Acinetobacter baumannii (strain ACICU)
Subsystem of Path2Models BMID000000140255, a genome-scale metabolic model of Acinetobacter baumannii (strain ACICU). It holds 3 reactions and 1 gene.
The model assigns no subsystems; reactions are grouped by the KEGG pathway of their KEGG reaction, so a group may be only a fragment of its pathway. Arrows are two-way because the pipeline did not curate directions.

- 4-hydroxycinnamyl alcohol <=> p-hydroxyphenyl lignin in the intracellular. Donor:hydrogen-peroxide oxidoreductase (EC 1.11.1.21, 1.11.1.7), encoded by ACICU_00418.
- coniferol <=> guaiacyl lignin in the intracellular. Donor:hydrogen-peroxide oxidoreductase (EC 1.11.1.21, 1.11.1.7), encoded by ACICU_00418.
- sinapyl alcohol <=> syringal lignin in the intracellular. Donor:hydrogen-peroxide oxidoreductase (EC 1.11.1.21, 1.11.1.7), encoded by ACICU_00418.